Coenzyme A Biosynthesis in an organism or community that the file does not name
Subsystem of MEint2729Balanced (celawson87/reverseEcology), a genome-scale metabolic model of an organism or community that the file does not name. It holds 7 reactions and 5 genes.

reaction | equation | compartment | EC | gene rule | PMID
rxn01791: (R)-Pantoate:beta-alanine ligase (AMP-forming) | ATP + beta-Alanine + Pantoate => PPi + AMP + PAN | cytoplasm | 6.3.2.1 | kb|g.236111.CDS.1086 | -
rxn12510: ATP:pantothenate 4'-phosphotransferase | ATP + PAN <=> ADP + 4-phosphopantothenate | cytoplasm | 2.7.1.33 | kb|g.236111.CDS.523 | -
rxn09177: phosphopantothenate-cysteine ligase | CTP + L-Cysteine + 4-phosphopantothenate => PPi + CMP + (R)-4'-Phosphopantothenoyl-L-cysteine | cytoplasm | 6.3.2.5 | kb|g.236111.CDS.795 | -
rxn02341: N-[(R)-4'-Phosphopantothenoyl]-L-cysteine carboxy-lyase | H+ + (R)-4'-Phosphopantothenoyl-L-cysteine => CO2 + Phosphopantetheine | cytoplasm | 4.1.1.36 | kb|g.236111.CDS.795 and kb|g.236111.CDS.795 | -
rxn02175: ATP:pantetheine-4'-phosphate adenylyltransferase | ATP + Phosphopantetheine <=> PPi + Dephospho-CoA | cytoplasm | 2.7.7.3 | kb|g.236111.CDS.566 | -
rxn12512: (R)-4'-Phosphopantothenate:L-cysteine ligase | ATP + L-Cysteine + 4-phosphopantothenate => PPi + (R)-4'-Phosphopantothenoyl-L-cysteine + AMP | cytoplasm | 6.3.2.5 | kb|g.236111.CDS.795 | -
rxn00912: 5,10-Methylenetetrahydrofolate:3-methyl-2-oxobutanoate | H2O + 3-Methyl-2-oxobutanoate + 5-10-Methylenetetrahydrofolate <=> Tetrahydrofolate + 2-Dehydropantoate | cytoplasm | 2.1.2.11 | kb|g.236111.CDS.1087 | -

Genes: kb|g.236111.CDS.795, kb|g.236111.CDS.1086, kb|g.236111.CDS.523, kb|g.236111.CDS.1087, kb|g.236111.CDS.566